A KEGG organism pathway
Organism: Arthrobacter alpinus R3.8 (Prokaryotes > Bacteria > Actinomycetota > Arthrobacter)
Derived from the reference map by orthology, which does not show that the pathway is active here.

## Reaction sequence 1 (genes listed for only part of it)
1. 3,4-Dihydroxyphenylacetate <=> 2-Hydroxy-5-carboxymethylmuconate semialdehyde. Reaction R03303. No gene is listed for this step.
2. 2-Hydroxy-5-carboxymethylmuconate semialdehyde <=> 5-Carboxymethyl-2-hydroxymuconate. 2-Hydroxy-5-carboxymethylmuconate semialdehyde + NAD+ + H2O <=> 5-Carboxymethyl-2-hydroxymuconate + NADH + H+ (R04418, EC 1.2.1.60). Catalysed by 5-carboxymethyl-2-hydroxymuconic-semialdehyde dehydrogenase: AOC05_17480.
3. 5-Carboxymethyl-2-hydroxymuconate => 5-Carboxy-2-oxohept-3-enedioate. Reaction R04379. No gene is listed for this step.
4. 5-Carboxy-2-oxohept-3-enedioate => 2-Hydroxyhepta-2,4-dienedioate. 5-Carboxy-2-oxohept-3-enedioate <=> 2-Hydroxyhepta-2,4-dienedioate + CO2 (R04380, EC 4.1.1.68). Catalysed by 5-oxopent-3-ene-1,2,5-tricarboxylate decarboxylase / 2-hydroxyhepta-2,4-diene-1,7-dioate isomerase: AOC05_17490.
5. 2-Hydroxyhepta-2,4-dienedioate <=> 2-Oxohept-3-enedioate. 2-Oxohept-3-enedioate <=> 2-Hydroxyhepta-2,4-dienedioate (R04134, EC 5.3.3.-). Catalysed by 5-oxopent-3-ene-1,2,5-tricarboxylate decarboxylase / 2-hydroxyhepta-2,4-diene-1,7-dioate isomerase: AOC05_17490.

## Further reactions
- L-Tyrosine <=> 3-(4-Hydroxyphenyl)pyruvate. L-Tyrosine + 2-Oxoglutarate <=> 3-(4-Hydroxyphenyl)pyruvate + L-Glutamate (R00734, EC 2.6.1.1, 2.6.1.9). Catalysed by aspartate aminotransferase: AOC05_12920; histidinol-phosphate aminotransferase: AOC05_14965, AOC05_04025.
- Tyramine => 4-Hydroxyphenylacetaldehyde. Tyramine + H2O + Oxygen <=> 4-Hydroxyphenylacetaldehyde + Ammonia + Hydrogen peroxide (R02382, EC 1.4.3.21). Catalysed by primary-amine oxidase: AOC05_17530.
- Maleylpyruvate <=> 3-Fumarylpyruvate (R03868, EC 5.2.1.4). Catalysed by maleylpyruvate isomerase: AOC05_04240.
- 3-Fumarylpyruvate => Pyruvate + Fumarate. 3-Fumarylpyruvate + H2O <=> Fumarate + Pyruvate (R01085, EC 3.7.1.5). Catalysed by acylpyruvate hydrolase: AOC05_11135.
- 2-Hydroxyhepta-2,4-dienedioate => 2,4-Dihydroxyhept-2-enedioate. 2-Hydroxyhepta-2,4-dienedioate + H2O <=> 2,4-Dihydroxyhept-2-enedioate (R06897, EC 4.2.1.-). Catalysed by 2-oxo-hept-3-ene-1,7-dioate hydratase: AOC05_17470.
- 2,4-Dihydroxyhept-2-enedioate => Succinate semialdehyde. Succinate semialdehyde + Pyruvate <=> 2,4-Dihydroxyhept-2-enedioate (R01647, EC 4.1.2.52). Catalysed by 4-hydroxy-2-oxoheptanedioate aldolase: AOC05_17465.
- Succinate semialdehyde => Succinate. Succinate semialdehyde + NAD+ + H2O <=> Succinate + NADH + H+ (R00713, EC 1.2.1.16). Catalysed by succinate-semialdehyde dehydrogenase / glutarate-semialdehyde dehydrogenase: AOC05_02660, AOC05_00700.
- Succinate semialdehyde => Succinate. Succinate semialdehyde + NADP+ + H2O <=> Succinate + NADPH + H+ (R00714, EC 1.2.1.16, 1.2.1.79). Catalysed by succinate-semialdehyde dehydrogenase / glutarate-semialdehyde dehydrogenase: AOC05_02660, AOC05_00700.
- 2-Oxohept-3-enedioate => 2,4-Dihydroxyhept-2-enedioate. 2-Oxohept-3-enedioate + H2O <=> 2,4-Dihydroxyhept-2-enedioate (R04132, EC 4.2.1.-). Catalysed by 2-oxo-hept-3-ene-1,7-dioate hydratase: AOC05_17470.
- Dopamine => 3,4-Dihydroxyphenylacetaldehyde. Dopamine + H2O + Oxygen <=> 3,4-Dihydroxyphenylacetaldehyde + Ammonia + Hydrogen peroxide (R04300, EC 1.4.3.21). Catalysed by primary-amine oxidase: AOC05_17530.
- 3,4-Dihydroxyphenylethyleneglycol <=> 3,4-Dihydroxymandelaldehyde. 3,4-Dihydroxyphenylethyleneglycol + NAD+ <=> 3,4-Dihydroxymandelaldehyde + NADH + H+ (R04880, EC 1.1.1.1). Catalysed by alcohol dehydrogenase, propanol-preferring: AOC05_03045.

This pathway is Tyrosine metabolism - Arthrobacter alpinus R3.8.
KEGG pathway aaq00350
Class: Metabolism > Amino acid metabolism
